Cardiolipin Biosynthesis CL(18:0/18:0/20:5(5Z,8Z,11Z,14Z,17Z)/22:5(4Z,7Z,10Z,13Z,16Z)) (SMP0212453)

Organism: Homo sapiens
Category: Metabolite Pathway / Metabolic

Reactions among these elements:
1. Dihydroxyacetone phosphate + NADH => Glycerol 3-phosphate + NAD; enzyme: Glycerol-3-phosphate dehydrogenase [NAD(+)], cytoplasmic (GPD1)
2. Stearoyl-CoA + Glycerol 3-phosphate => Coenzyme A + LysoPA(18:0/0:0); enzyme: Glycerol-3-phosphate acyltransferase (GPAM), glycerol-3-phosphate acyltransferase
3. LysoPA(18:0/0:0) + Stearoyl-CoA => PA(18:0/18:0) + Coenzyme A; enzyme: 1-Acyl-sn-glycerol-3-phosphate acyltransferase epsilon (AGPAT5)
4. Cytidine triphosphate + PA(18:0/18:0) => Pyrophosphate + CDP-DG(18:0/18:0); enzyme: Phosphatidate cytidylyltransferase 2 (CDS2)
5. CDP-DG(18:0/18:0) + Glycerol 3-phosphate => PGP(18:0/18:0) + Cytidine monophosphate; enzyme: CDP-diacylglycerol--glycerol-3-phosphate 3-phosphatidyltransferase, mitochondrial (PGS1)

Proteins:
Glycerol-3-phosphate dehydrogenase [NAD(+)], cytoplasmic (GPD1, P21695); 1-Acyl-sn-glycerol-3-phosphate acyltransferase epsilon (AGPAT5, Q9NUQ2); Phosphatidate cytidylyltransferase 2 (CDS2, O95674); CDP-diacylglycerol--glycerol-3-phosphate 3-phosphatidyltransferase, mitochondrial (PGS1, Q32NB8); Phosphatidylglycerophosphatase and protein-tyrosine phosphatase 1 (PTPMT1, Q8WUK0); Glycerol-3-phosphate acyltransferase

Genes in the diagram:
GPAM

Metabolites:
CDP-DG(18:0/18:0); Coenzyme A; Cytidine monophosphate; Cytidine triphosphate; Dihydroxyacetone phosphate; Glycerol 3-phosphate; Heptadecanoyl-CoA; Hydrogen Ion; LysoPA(18:0/0:0); NAD; NADH; PA(18:0/18:0); PG(16:0/16:0); PGP(18:0/18:0); Phosphate; Pyrophosphate; Stearoyl-CoA; Water

Description:
Cardiolipin (CL) is an important component of the inner mitochondrial membrane where it constitutes about 20% of the total lipid composition. It is essential for the optimal function of numerous enzymes that are involved in mitochondrial energy metabolism (Wikipedia). Cardiolipin biosynthesis occurs mainly in the mitochondria, but there also exists an alternative synthesis route for CDP-diacylglycerol that takes place in the endoplasmic reticulum. This second route may supplement this pathway. All membrane-localized enzymes are coloured dark green in the image. First, dihydroxyacetone phosphate (or glycerone phosphate) from glycolysis is used by the cytosolic enzyme glycerol-3-phosphate dehydrogenase [NAD(+)] to synthesize sn-glycerol 3-phosphate. Second, the mitochondrial outer membrane enzyme glycerol-3-phosphate acyltransferase esterifies an acyl-group to the sn-1 position of sn-glycerol 3-phosphate to form 1-acyl-sn-glycerol 3-phosphate (lysophosphatidic acid or LPA). Third, the enzyme 1-acyl-sn-glycerol-3-phosphate acyltransferase converts LPA into phosphatidic acid (PA or 1,2-diacyl-sn-glycerol 3-phosphate) by esterifying an acyl-group to the sn-2 position of the glycerol backbone. PA is then transferred to the inner mitochondrial membrane to continue cardiolipin synthesis. Fourth, magnesium-dependent phosphatidate cytidylyltransferase catalyzes the conversion of PA into CDP-diacylglycerol. Fifth, CDP-diacylglycerol--glycerol-3-phosphate 3-phosphatidyltransferase synthesizes phosphatidylglycerophosphate (PGP). Sixth, phosphatidylglycerophosphatase and protein-tyrosine phosphatase dephosphorylates PGP to form phosphatidylglycerol (PG). Last, cardiolipin synthase catalyzes the synthesis of cardiolipin by transferring a phosphatidyl group from a second CDP-diacylglycerol to PG. It requires a divalent metal cation cofactor.

References:
PMID 16678169, PMID 21173190, PMID 22409430, PMID 16460752, PMID 24549054, PMID 7772607, PMID 14702039, PMID 17974005